AGORA2 Escherichia coli 4 0967: Thiamine metabolism
Organism: Escherichia coli 4 0967
15 reactions and 21 genes.

1. 4-amino-5-hydroxymethyl-2-methylpyrimidine synthetase (AHMMPS)
   5-amino-1-(5-phospho-D-ribosyl)imidazole + H2O → 4-Amino-5-hydroxymethyl-2-methylpyrimidine + glycolaldehyde + 0.5 O2 + phosphate  (cytosol)
   Genes: EC40967_RS02720
   MetaNetX MNXR80464

2. hydroxymethylpyrimidine kinase (ATP) (HMPK1), EC 2.7.1.49
   4-Amino-5-hydroxymethyl-2-methylpyrimidine + ATP → 4-Amino-2-methyl-5-phosphomethylpyrimidine + ADP + H+  (cytosol)
   Genes: EC40967_RS01690
   MetaNetX MNXR2985

3. phosphomethylpyrimidine kinase (PMPK), EC 2.7.4.7
   4-Amino-2-methyl-5-phosphomethylpyrimidine + ATP → 2-Methyl-4-amino-5-hydroxymethylpyrimidine diphosphate + ADP  (cytosol)
   Genes: 869687.5.325_18.peg
   MetaNetX MNXR69768

4. thiamine-phosphate diphosphorylase (TMPPP), EC 2.5.1.3
   2-Methyl-4-amino-5-hydroxymethylpyrimidine diphosphate + 4-Methyl-5-(2-phosphoethyl)-thiazole + H+ → Diphosphate + Thiamin monophosphate  (cytosol)
   Genes: EC40967_RS02725
   MetaNetX MNXR55960

5. Thiamin Phosphatase (THMP), EC 3.1.3.1, 3.1.3.100, 3.1.3.2
   H2O + Thiamin monophosphate → phosphate + Thiamin  (cytosol)
   KEGG R02135; MetaNetX MNXR104823

6. thiamine kinase (TMK), EC 2.7.1.89
   ATP + Thiamin → ADP + H+ + Thiamin monophosphate  (cytosol)
   Genes: EC40967_RS29170 or WP_001116548.1

7. thiamine-phosphate kinase (TMPK), EC 2.7.4.16
   ATP + Thiamin monophosphate → ADP + Thiamine diphosphate  (cytosol)
   Genes: WP_000742089.1 or EC40967_RS22170

8. Thiamine-phosphate diphosphorylase (TMPPP_1)
   2-Methyl-4-amino-5-hydroxymethylpyrimidine diphosphate + 4-Methyl-5-[2-(phosphonooxy)ethyl]-1,3-thiazole-2-carboxylate + 2 H+ ⇌ CO2 + Diphosphate + Thiamin monophosphate  (cytosol)
   Genes: 869687.5.532_5.peg

9. thiaminase (TMN), EC 3.5.99.2
   H2O + Thiamin → 4-Amino-5-hydroxymethyl-2-methylpyrimidine + 4-Methyl-5-(2-hydroxyethyl)-thiazole + H+  (cytosol)
   Genes: WP_000766900.1 or WP_001237072.1 or EC40967_RS23730
   MetaNetX MNXR5106

10. hydroxyethylthiazole kinase (HETZK), EC 2.7.1.50
   4-Methyl-5-(2-hydroxyethyl)-thiazole + ATP → 4-Methyl-5-(2-phosphoethyl)-thiazole + ADP + H+  (cytosol)
   Genes: WP_001195604.1 or EC40967_RS01695
   MetaNetX MNXR2946

11. 4-amino-2-methyl-5-phosphomethylpyrimidine synthetase (AMPMS2)
   5-amino-1-(5-phospho-D-ribosyl)imidazole + H2O + NAD+ → 4-Amino-2-methyl-5-phosphomethylpyrimidine + 2 Formate + 3 H+ + NADH  (cytosol)
   MetaNetX MNXR68362

12. 4-amino-2-methyl-5-phosphomethylpyrimidine synthetase (AMPMS3)
   5-amino-1-(5-phospho-D-ribosyl)imidazole + S-Adenosyl-L-methionine → 4-Amino-2-methyl-5-phosphomethylpyrimidine + carbon monoxide + 5-Deoxyadenosine + Formate + 2 H+ + L-methionine  (cytosol)
   Genes: 869687.5.531_16.peg

13. tRNA uracil 4-sulfurtransferase (THII)
   Adenylyl-[ThiS protein] + S-sulfanylcysteine-[IscS protein] + NADPH ⇌ AMP + HS-[IscS protein] + NADP+ + Thiocarboxy-[ThiS protein]  (cytosol)
   Genes: 869687.5.4380_21.peg

14. Thiazole synthase (DXYTST)
   1-deoxy-D-xylulose 5-phosphate + Iminoglycine + Thiocarboxy-[ThiS protein] ⇌ 2-[(2R,5Z)-2-Carboxy-4-methylthiazol-5(2H)-ylidene]ethyl phosphate + 2 H2O + H+ + [ThiS protein]  (cytosol)
   Genes: 869687.5.535.peg

15. thiazole phosphate synthesis (THZPSN)
   ATP + L-cysteine + 1-deoxy-D-xylulose 5-phosphate + L-tyrosine → 4-Hydroxy-benzyl alcohol + 4-Methyl-5-(2-phosphoethyl)-thiazole + L-alanine + AMP + CO2 + H2O + H+ + Diphosphate  (cytosol)
   Genes: (WP_001166230.1 or EC40967_RS02735) and unknown gene and EC40967_RS02740 and EC40967_RS02730 and unknown genes
   MetaNetX MNXR69971